A KEGG organism pathway
Organism: Streptomyces sp. JL2001 (Prokaryotes > Bacteria > Actinomycetota > Streptomyces)
Projected from a reference pathway through KEGG orthologs, so not all of it need apply to this organism.
Only part of this genome's gene assignments is listed here.

Genes:
alr (ACE1OA_14140): alanine racemase [K01775; EC 5.1.1.1]
murF (ACE1OA_25585): UDP-N-acetylmuramoyl-tripeptide--D-alanyl-D-alanine ligase [K01929; EC 6.3.2.10]
murG (ACE1OA_25605): UDP-N-acetylglucosamine--N-acetylmuramyl-(pentapeptide) pyrophosphoryl-undecaprenol N-acetylglucosamine transferase [K02563; EC 2.4.1.227]

The pathway described above: Vancomycin resistance - Streptomyces sp. JL2001
KEGG pathway stjl01502
Class: Human Diseases > Drug resistance: antimicrobial

Vancomycin (VCM) is a glycopeptide antibiotic agent that inhibits the synthesis of peptidolgycan in the production of bacterial cell walls. It is active in most Gram-positive bacteria and acts by binding to the D-Ala-D-Ala C-terminus of pentapeptide, thus blocking the addition of subunits to the peptidoglycan backbone. The resistance to VCM was first described among enterococci in the late 1980s in Europe. Subsequently, vancomycin-resistant enteococci (VRE) have been observed in many countries. The genes encoding resistance are carried on plasmids that can tranfer themselves from cell to cell and on tranponsons that can jump from plamids to the chromosome. Up to now, at least six resistance operon types are characterized, namely VanA, VanB, VanC, VanD, VanE and VanG. The VanA and VanB operons are detected on plasmids or in the chromosome, whereas the rest are found in the chromosome. In addition, Streptomyces, which is non-pathogenic, non-glycopeptide-producing actinomycete, also shows high-level resistance to VCM. In Streptomyces, novel genes (vanK and vanJ) are characterized with no counterparts found in the resistance clusters of pathogenic bacteria. The expression of vancomycin resistance pathway is induced by the VanS-VanR two component system, and D-Ala-D-Lac or D-Ala-D-Ser dipsipeptides are formed in place of D-Ala-D-Ala dipeptide. Thus, VCM cannot bind to pentadepsipeptide[D-Lac] or pentadepsipeptide[D-Ser]. The D-Ala-D-Lac variation shows high levels of resistance to VCM, especially in VanA type, wheras the D-Ala-D-Ser variation shows low levels of resistance. The modified pepidoglycan can interact with cross-linking enzymes (PBPs), thus cell wall is successfully formed.
